A KEGG organism pathway
Organism: Rufibacter sp. DG15C (Prokaryotes > Bacteria > Bacteroidota > Rufibacter)
Projected from a reference pathway through KEGG orthologs, so not all of it need apply to this organism.

[Reaction sequence 1]
1. L-Glutamate => L-Glutamyl-tRNA(Glu). tRNA(Glu) + L-Glutamate + ATP <=> L-Glutamyl-tRNA(Glu) + Diphosphate + AMP (R05578, EC 6.1.1.17). Catalysed by glutamyl-tRNA synthetase: TH61_06700.
2. L-Glutamyl-tRNA(Glu) => (S)-4-Amino-5-oxopentanoate. L-Glutamyl-tRNA(Glu) + NADPH + H+ <=> (S)-4-Amino-5-oxopentanoate + tRNA(Glu) + NADP+ (R04109, EC 1.2.1.70). Catalysed by glutamyl-tRNA reductase: TH61_00450, TH61_07210.
3. (S)-4-Amino-5-oxopentanoate => 5-Aminolevulinate. 5-Aminolevulinate <=> (S)-4-Amino-5-oxopentanoate (R02272, EC 5.4.3.8). Catalysed by glutamate-1-semialdehyde 2,1-aminomutase: TH61_13560.
4. 5-Aminolevulinate => Porphobilinogen. 2 5-Aminolevulinate <=> Porphobilinogen + 2 H2O (R00036, EC 4.2.1.24). Catalysed by porphobilinogen synthase: TH61_08225.
5. Porphobilinogen => Hydroxymethylbilane. 4 Porphobilinogen + H2O <=> Hydroxymethylbilane + 4 Ammonia (R00084, EC 2.5.1.61). Catalysed by hydroxymethylbilane synthase: TH61_11070.
6. Hydroxymethylbilane => Uroporphyrinogen III. Hydroxymethylbilane <=> Uroporphyrinogen III + H2O (R03165, EC 4.2.1.75). Catalysed by uroporphyrinogen-III synthase: TH61_04920.
7. Uroporphyrinogen III => Coproporphyrinogen III. Uroporphyrinogen III <=> Coproporphyrinogen III + 4 CO2 (R03197, EC 4.1.1.37). Catalysed by uroporphyrinogen decarboxylase: hemE (TH61_11820).
8. Coproporphyrinogen III => Protoporphyrinogen IX. Coproporphyrinogen III + Oxygen <=> Protoporphyrinogen IX + 2 CO2 + 2 H2O (R03220, EC 1.3.3.3). Catalysed by coproporphyrinogen III oxidase: TH61_15035. Alternatively: Coproporphyrinogen III + 2 S-Adenosyl-L-methionine <=> Protoporphyrinogen IX + 2 CO2 + 2 L-Methionine + 2 5'-Deoxyadenosine (R06895, EC 1.3.98.3). Catalysed by oxygen-independent coproporphyrinogen III oxidase: TH61_08195.
9. Protoporphyrinogen IX => Protoporphyrin. Protoporphyrinogen IX + 3 Oxygen <=> Protoporphyrin + 3 Hydrogen peroxide (R03222, EC 1.3.3.4). Catalysed by protoporphyrinogen/coproporphyrinogen III oxidase: TH61_01055. Alternatively: Protoporphyrinogen IX + 3 Acceptor <=> Protoporphyrin + 3 Reduced acceptor (R12605, EC 1.3.99.-). Catalysed by protoporphyrinogen IX oxidase: TH61_08200.
10. Protoporphyrin => Heme. Protoporphyrin + Fe2+ <=> Heme + 2 H+ (R00310, EC 4.98.1.1). Catalysed by protoporphyrin/coproporphyrin ferrochelatase: TH61_04480.

[Reaction sequence 2 (genes listed for only part of it)]
1. GTP => Formamidopyrimidine nucleoside triphosphate. GTP + H2O <=> Formamidopyrimidine nucleoside triphosphate (R00428, EC 3.5.4.16). Catalysed by GTP cyclohydrolase IA: TH61_10220.
2. Formamidopyrimidine nucleoside triphosphate => 2,5-Diaminopyrimidine nucleoside triphosphate. Formamidopyrimidine nucleoside triphosphate + H2O <=> 2,5-Diaminopyrimidine nucleoside triphosphate + Formate (R05046, EC 3.5.4.16). Catalysed by GTP cyclohydrolase IA: TH61_10220.
3. 2,5-Diaminopyrimidine nucleoside triphosphate <=> 2,5-Diamino-6-(5'-triphosphoryl-3',4'-trihydroxy-2'-oxopentyl)-amino-4-oxopyrimidine (R05048, EC 3.5.4.16). Catalysed by GTP cyclohydrolase IA: TH61_10220.
4. 2,5-Diamino-6-(5'-triphosphoryl-3',4'-trihydroxy-2'-oxopentyl)-amino-4-oxopyrimidine => 7,8-Dihydroneopterin 3'-triphosphate. 7,8-Dihydroneopterin 3'-triphosphate + H2O <=> 2,5-Diamino-6-(5'-triphosphoryl-3',4'-trihydroxy-2'-oxopentyl)-amino-4-oxopyrimidine (R04639, EC 3.5.4.16). Catalysed by GTP cyclohydrolase IA: TH61_10220.
5. 7,8-Dihydroneopterin 3'-triphosphate => Dihydroneopterin phosphate. Reaction R04638. No gene is listed for this step.
6. Dihydroneopterin phosphate => 7,8-Dihydroneopterin. Reaction R04621. No gene is listed for this step.
Alternative to steps 5-6: 7,8-Dihydroneopterin 3'-triphosphate => 7,8-Dihydroneopterin. 7,8-Dihydroneopterin 3'-triphosphate + 3 H2O <=> 7,8-Dihydroneopterin + 3 Orthophosphate (R04620, EC 3.1.3.1). Catalysed by alkaline phosphatase D: TH61_06910.
7. 7,8-Dihydroneopterin => 6-(Hydroxymethyl)-7,8-dihydropterin. 7,8-Dihydroneopterin <=> Glycolaldehyde + 6-(Hydroxymethyl)-7,8-dihydropterin (R03504, EC 4.1.2.25). Catalysed by 7,8-dihydroneopterin aldolase/epimerase/oxygenase: TH61_10365.
8. 6-(Hydroxymethyl)-7,8-dihydropterin => 6-Hydroxymethyl-7,8-dihydropterin diphosphate. ATP + 6-(Hydroxymethyl)-7,8-dihydropterin <=> AMP + 6-Hydroxymethyl-7,8-dihydropterin diphosphate (R03503, EC 2.7.6.3). Catalysed by 2-amino-4-hydroxy-6-hydroxymethyldihydropteridine diphosphokinase: TH61_17700.
9. From the product of step 7: 6-(Hydroxymethyl)-7,8-dihydropterin => Dihydropteroate. 6-(Hydroxymethyl)-7,8-dihydropterin + 4-Aminobenzoate <=> Dihydropteroate + H2O (R03066, EC 2.5.1.15). Catalysed by dihydropteroate synthase: TH61_08365.
10. From the product of step 8: 6-Hydroxymethyl-7,8-dihydropterin diphosphate => Dihydropteroate. 6-Hydroxymethyl-7,8-dihydropterin diphosphate + 4-Aminobenzoate <=> Diphosphate + Dihydropteroate (R03067, EC 2.5.1.15). Catalysed by dihydropteroate synthase: TH61_08365.
11. Dihydropteroate => Dihydrofolate. ATP + Dihydropteroate + L-Glutamate <=> ADP + Orthophosphate + Dihydrofolate (R02237, EC 6.3.2.12, 6.3.2.17). Catalysed by dihydrofolate synthase / folylpolyglutamate synthase: TH61_14755.
12. Dihydrofolate <=> Tetrahydrofolate. Tetrahydrofolate + NAD+ <=> Dihydrofolate + NADH + H+ (R00936, EC 1.5.1.3). Catalysed by dihydrofolate reductase: TH61_00705. Alternatively: Tetrahydrofolate + NADP+ <=> Dihydrofolate + NADPH + H+ (R00939, EC 1.5.1.3). Catalysed by dihydrofolate reductase: TH61_00705.

[Reaction sequence 3]
1. UMP <=> UDP. ATP + UMP <=> ADP + UDP (R00158, EC 2.7.4.22). Catalysed by uridylate kinase: pyrH (TH61_09480).
2. UDP <=> UTP. ATP + UDP <=> ADP + UTP (R00156, EC 2.7.4.6). Catalysed by nucleoside-diphosphate kinase: TH61_09045.
3. UTP => CTP. ATP + UTP + Ammonia <=> ADP + Orthophosphate + CTP (R00571, EC 6.3.4.2). Catalysed by CTP synthase: TH61_13975. Alternatively: ATP + UTP + L-Glutamine + H2O <=> ADP + Orthophosphate + CTP + L-Glutamate (R00573, EC 6.3.4.2). Catalysed by CTP synthase: TH61_13975.
4. CTP <=> CDP. ATP + CDP <=> ADP + CTP (R00570, EC 2.7.4.6). Catalysed by nucleoside-diphosphate kinase: TH61_09045.

[Reaction sequence 4]
1. IMP => N6-(1,2-Dicarboxyethyl)-AMP. GTP + IMP + L-Aspartate <=> GDP + Orthophosphate + N6-(1,2-Dicarboxyethyl)-AMP (R01135, EC 6.3.4.4). Catalysed by adenylosuccinate synthase: TH61_01105.
2. N6-(1,2-Dicarboxyethyl)-AMP => AMP. N6-(1,2-Dicarboxyethyl)-AMP <=> Fumarate + AMP (R01083, EC 4.3.2.2). Catalysed by adenylosuccinate lyase: TH61_01075.
3. AMP => ADP. ATP + AMP <=> 2 ADP (R00127, EC 2.7.4.3). Catalysed by adenylate kinase: TH61_11500.
4. ADP => ATP. ATP + NDP <=> ADP + Nucleoside triphosphate (R00331, EC 2.7.4.6). Catalysed by nucleoside-diphosphate kinase: TH61_09045.

[Reaction sequence 5]
1. Octanoyl-[acp] => [Lipoyl-carrier protein E2]-N6-octanoyl-L-lysine. Octanoyl-[acp] + Lipoyl-carrier protein E2 <=> [Lipoyl-carrier protein E2]-N6-octanoyl-L-lysine + Acyl-carrier protein (R12427, EC 2.3.1.181). Catalysed by lipoyl(octanoyl) transferase: TH61_04940.
2. [Lipoyl-carrier protein E2]-N6-octanoyl-L-lysine => Enzyme N6-(dihydrolipoyl)lysine. [Lipoyl-carrier protein E2]-N6-octanoyl-L-lysine + [Fe-S] cluster scaffold protein carrying a [4Fe-4S]2+ cluster + 2 S-Adenosyl-L-methionine + 2 Reduced [2Fe-2S] ferredoxin + 8 H+ <=> Enzyme N6-(dihydrolipoyl)lysine + [Fe-S] cluster scaffold protein + 2 Hydrogen sulfide + 4 Fe2+ + 2 L-Methionine + 2 5'-Deoxyadenosine + 2 Oxidized [2Fe-2S] ferredoxin (R12423, EC 2.8.1.8). Catalysed by lipoyl synthase: TH61_04645.
3. From the substrate of step 1: Octanoyl-[acp] => [Glycine cleavage system H]-N6-octanoyl-L-lysine. Octanoyl-[acp] + Glycine cleavage system H <=> [Glycine cleavage system H]-N6-octanoyl-L-lysine + Acyl-carrier protein (R12428, EC 2.3.1.181). Catalysed by lipoyl(octanoyl) transferase: TH61_04940.
4. [Glycine cleavage system H]-N6-octanoyl-L-lysine => Dihydrolipoylprotein. [Glycine cleavage system H]-N6-octanoyl-L-lysine + [Fe-S] cluster scaffold protein carrying a [4Fe-4S]2+ cluster + 2 S-Adenosyl-L-methionine + 2 Reduced [2Fe-2S] ferredoxin + 8 H+ <=> Dihydrolipoylprotein + [Fe-S] cluster scaffold protein + 2 Hydrogen sulfide + 4 Fe2+ + 2 L-Methionine + 2 5'-Deoxyadenosine + 2 Oxidized [2Fe-2S] ferredoxin (R12424, EC 2.8.1.8). Catalysed by lipoyl synthase: TH61_04645.

[Reaction sequence 6 (genes listed for only part of it)]
1. GTP => 2,5-Diamino-6-(5-phospho-D-ribosylamino)pyrimidin-4(3H)-one. GTP + 4 H2O <=> Formate + 2,5-Diamino-6-(5-phospho-D-ribosylamino)pyrimidin-4(3H)-one + 2 Orthophosphate (R00425, EC 3.5.4.25). Catalysed by 3,4-dihydroxy 2-butanone 4-phosphate synthase / GTP cyclohydrolase II: TH61_10590.
2. 2,5-Diamino-6-(5-phospho-D-ribosylamino)pyrimidin-4(3H)-one => 5-Amino-6-(5'-phosphoribosylamino)uracil. 2,5-Diamino-6-(5-phospho-D-ribosylamino)pyrimidin-4(3H)-one + H2O <=> 5-Amino-6-(5'-phosphoribosylamino)uracil + Ammonia (R03459, EC 3.5.4.26). Catalysed by diaminohydroxyphosphoribosylaminopyrimidine deaminase / 5-amino-6-(5-phosphoribosylamino)uracil reductase: TH61_07275.
3. 5-Amino-6-(5'-phosphoribosylamino)uracil => 5-Amino-6-(5'-phospho-D-ribitylamino)uracil. 5-Amino-6-(5'-phospho-D-ribitylamino)uracil + NADP+ <=> 5-Amino-6-(5'-phosphoribosylamino)uracil + NADPH + H+ (R03458, EC 1.1.1.193). Catalysed by diaminohydroxyphosphoribosylaminopyrimidine deaminase / 5-amino-6-(5-phosphoribosylamino)uracil reductase: TH61_07275.
4. 5-Amino-6-(5'-phospho-D-ribitylamino)uracil => 5-Amino-6-(1-D-ribitylamino)uracil. Reaction R07280. No gene is listed for this step.
5. New starting compound: D-Ribulose 5-phosphate => L-3,4-Dihydroxybutan-2-one 4-phosphate. D-Ribulose 5-phosphate <=> L-3,4-Dihydroxybutan-2-one 4-phosphate + Formate (R07281, EC 4.1.99.12). Catalysed by 3,4-dihydroxy 2-butanone 4-phosphate synthase / GTP cyclohydrolase II: TH61_10590.
6. 5-Amino-6-(1-D-ribitylamino)uracil + L-3,4-Dihydroxybutan-2-one 4-phosphate => 6,7-Dimethyl-8-(D-ribityl)lumazine. 5-Amino-6-(1-D-ribitylamino)uracil + L-3,4-Dihydroxybutan-2-one 4-phosphate <=> 6,7-Dimethyl-8-(D-ribityl)lumazine + 2 H2O + Orthophosphate (R04457, EC 2.5.1.78). Catalysed by 6,7-dimethyl-8-ribityllumazine synthase: TH61_06575.
7. 6,7-Dimethyl-8-(D-ribityl)lumazine => Riboflavin. 2 6,7-Dimethyl-8-(D-ribityl)lumazine <=> Riboflavin + 5-Amino-6-(1-D-ribitylamino)uracil (R00066, EC 2.5.1.9). Catalysed by riboflavin synthase: TH61_15045.
8. Riboflavin => FMN. ATP + Riboflavin <=> ADP + FMN (R00549, EC 2.7.1.26). Catalysed by riboflavin kinase / FMN adenylyltransferase: TH61_13795.
9. FMN => FAD. ATP + FMN <=> Diphosphate + FAD (R00161, EC 2.7.7.2). Catalysed by riboflavin kinase / FMN adenylyltransferase: TH61_13795.

[Reaction sequence 7 (genes listed for only part of it)]
1. L-Glutamyl-tRNA(Glu) => (S)-4-Amino-5-oxopentanoate. Reaction R04109 (TH61_00450, TH61_07210), as in step 2 of reaction sequence 1.
2. (S)-4-Amino-5-oxopentanoate => 5-Aminolevulinate. Reaction R02272 (TH61_13560), as in step 3 of reaction sequence 1.
3. 5-Aminolevulinate => Porphobilinogen. Reaction R00036 (TH61_08225), as in step 4 of reaction sequence 1.
4. Porphobilinogen => Hydroxymethylbilane. Reaction R00084 (TH61_11070), as in step 5 of reaction sequence 1.
5. Hydroxymethylbilane => Uroporphyrinogen III. Reaction R03165 (TH61_04920), as in step 6 of reaction sequence 1.
6. Uroporphyrinogen III => Coproporphyrinogen III. Reaction R03197 (hemE), as in step 7 of reaction sequence 1.
7. Coproporphyrinogen III => Coproporphyrin III. Coproporphyrinogen III + 3 Oxygen <=> Coproporphyrin III + 3 Hydrogen peroxide (R04178, EC 1.3.3.15). Catalysed by protoporphyrinogen/coproporphyrinogen III oxidase: TH61_01055.
8. Coproporphyrin III => Fe-coproporphyrin III. Fe-coproporphyrin III + 2 H+ <=> Coproporphyrin III + Fe2+ (R11329, EC 4.99.1.9). Catalysed by protoporphyrin/coproporphyrin ferrochelatase: TH61_04480.
9. Fe-coproporphyrin III => Heme. Reaction R11522. No gene is listed for this step.

[Reaction sequence 8 (genes listed for only part of it)]
1. Chorismate <=> Isochorismate. Reaction R01717. No gene is listed for this step.
2. Isochorismate => 2-Succinyl-5-enolpyruvyl-6-hydroxy-3-cyclohexene-1-carboxylate. Isochorismate + 2-Oxoglutarate <=> 2-Succinyl-5-enolpyruvyl-6-hydroxy-3-cyclohexene-1-carboxylate + CO2 (R08165, EC 2.2.1.9). Catalysed by 2-succinyl-5-enolpyruvyl-6-hydroxy-3-cyclohexene-1-carboxylate synthase: TH61_13400.
3. 2-Succinyl-5-enolpyruvyl-6-hydroxy-3-cyclohexene-1-carboxylate => (1R,6R)-6-Hydroxy-2-succinylcyclohexa-2,4-diene-1-carboxylate. Reaction R08166. No gene is listed for this step.
4. (1R,6R)-6-Hydroxy-2-succinylcyclohexa-2,4-diene-1-carboxylate => 2-Succinylbenzoate. 2-Succinylbenzoate + H2O <=> (1R,6R)-6-Hydroxy-2-succinylcyclohexa-2,4-diene-1-carboxylate (R04031, EC 4.2.1.113). Catalysed by o-succinylbenzoate synthase: TH61_14105.
5. 2-Succinylbenzoate => 2-Succinylbenzoyl-CoA. ATP + 2-Succinylbenzoate + CoA <=> AMP + Diphosphate + 2-Succinylbenzoyl-CoA (R04030, EC 6.2.1.26). Catalysed by o-succinylbenzoate---CoA ligase: TH61_13415.
6. 2-Succinylbenzoyl-CoA => 1,4-Dihydroxy-2-naphthoyl-CoA. 2-Succinylbenzoyl-CoA <=> 1,4-Dihydroxy-2-naphthoyl-CoA + H2O (R07263, EC 4.1.3.36). Catalysed by naphthoate synthase: TH61_13410.
7. 1,4-Dihydroxy-2-naphthoyl-CoA => 1,4-Dihydroxy-2-naphthoate. 1,4-Dihydroxy-2-naphthoyl-CoA + H2O <=> 1,4-Dihydroxy-2-naphthoate + CoA (R07262, EC 3.1.2.28). Catalysed by 1,4-dihydroxy-2-naphthoyl-CoA hydrolase: TH61_13390.
8. 1,4-Dihydroxy-2-naphthoate + all-trans-Polyprenyl diphosphate => Demethylmenaquinol. all-trans-Polyprenyl diphosphate + 1,4-Dihydroxy-2-naphthoate <=> Demethylmenaquinol + Diphosphate + CO2 (R10757, EC 2.5.1.74). Catalysed by 1,4-dihydroxy-2-naphthoate polyprenyltransferase: TH61_01025.
9. Demethylmenaquinol => Menaquinol. Demethylmenaquinol + S-Adenosyl-L-methionine <=> Menaquinol + S-Adenosyl-L-homocysteine (R09736, EC 2.1.1.163). Catalysed by demethylmenaquinone methyltransferase / 2-methoxy-6-polyprenyl-1,4-benzoquinol methylase: TH61_02205.

[Reaction sequence 9 (genes listed for only part of it)]
1. L-Tryptophan => L-Formylkynurenine. L-Tryptophan + Oxygen <=> L-Formylkynurenine (R00678, EC 1.13.11.11). Catalysed by tryptophan 2,3-dioxygenase: TH61_14985.
2. L-Formylkynurenine => L-Kynurenine. Reaction R01959. No gene is listed for this step.
3. L-Kynurenine => 3-Hydroxy-L-kynurenine. L-Kynurenine + Oxygen + NADPH + H+ <=> 3-Hydroxy-L-kynurenine + NADP+ + H2O (R01960, EC 1.14.13.9). Catalysed by kynurenine 3-monooxygenase: TH61_07890.
4. 3-Hydroxy-L-kynurenine => 3-Hydroxyanthranilate. 3-Hydroxy-L-kynurenine + H2O <=> 3-Hydroxyanthranilate + L-Alanine (R02668, EC 3.7.1.3). Catalysed by kynureninase: TH61_07870.
5. 3-Hydroxyanthranilate => 2-Amino-3-carboxymuconate semialdehyde. 3-Hydroxyanthranilate + Oxygen <=> 2-Amino-3-carboxymuconate semialdehyde (R02665, EC 1.13.11.6). Catalysed by 3-hydroxyanthranilate 3,4-dioxygenase: TH61_07830.
6. 2-Amino-3-carboxymuconate semialdehyde => Quinolinate. Quinolinate + H2O <=> 2-Amino-3-carboxymuconate semialdehyde (R04293). Non-enzymatic.
7. Quinolinate => Nicotinate D-ribonucleotide. Nicotinate D-ribonucleotide + Diphosphate + CO2 <=> Quinolinate + 5-Phospho-alpha-D-ribose 1-diphosphate (R03348, EC 2.4.2.19). Catalysed by nicotinate-nucleotide pyrophosphorylase (carboxylating): TH61_06045.
8. Nicotinate D-ribonucleotide => Deamino-NAD+. ATP + Nicotinate D-ribonucleotide <=> Diphosphate + Deamino-NAD+ (R03005, EC 2.7.7.18). Catalysed by nicotinate-nucleotide adenylyltransferase: TH61_09465.
9. Deamino-NAD+ => NAD+. ATP + Deamino-NAD+ + L-Glutamine + H2O <=> AMP + Diphosphate + NAD+ + L-Glutamate (R00257, EC 6.3.5.1). Catalysed by NAD+ synthase (glutamine-hydrolysing): TH61_11280.

[Reaction sequence 10]
1. L-Glutamine => Carbamoyl phosphate. 2 ATP + L-Glutamine + HCO3- + H2O <=> 2 ADP + Orthophosphate + L-Glutamate + Carbamoyl phosphate (R00575, EC 6.3.5.5). Catalysed by carbamoyl-phosphate synthase large subunit: TH61_07430; carbamoyl-phosphate synthase small subunit: TH61_09725.
2. Carbamoyl phosphate => N-Carbamoyl-L-aspartate. Carbamoyl phosphate + L-Aspartate <=> Orthophosphate + N-Carbamoyl-L-aspartate (R01397, EC 2.1.3.2). Catalysed by aspartate carbamoyltransferase catalytic subunit: TH61_02520.
3. N-Carbamoyl-L-aspartate => (S)-Dihydroorotate. (S)-Dihydroorotate + H2O <=> N-Carbamoyl-L-aspartate (R01993, EC 3.5.2.3). Catalysed by dihydroorotase: TH61_04030, TH61_04130.
4. (S)-Dihydroorotate => Orotate. (S)-Dihydroorotate + Quinone <=> Orotate + Hydroquinone (R01868, EC 1.3.5.2). Catalysed by dihydroorotate dehydrogenase: TH61_10385.
5. Orotate + 5-Phospho-alpha-D-ribose 1-diphosphate => Orotidine 5'-phosphate. Orotidine 5'-phosphate + Diphosphate <=> Orotate + 5-Phospho-alpha-D-ribose 1-diphosphate (R01870, EC 2.4.2.10). Catalysed by orotate phosphoribosyltransferase: TH61_14000.
6. Orotidine 5'-phosphate => UMP. Orotidine 5'-phosphate <=> UMP + CO2 (R00965, EC 4.1.1.23). Catalysed by orotidine-5'-phosphate decarboxylase: TH61_10400.

[Reaction sequence 11 (genes listed for only part of it)]
1. Malonyl-[acyl-carrier protein] => Malonyl-[acp] methyl ester. Reaction R09543. No gene is listed for this step.
2. Malonyl-[acp] methyl ester => 3-Ketoglutaryl-[acp] methyl ester. Malonyl-[acp] methyl ester + Malonyl-[acyl-carrier protein] <=> 3-Ketoglutaryl-[acp] methyl ester + CO2 + Acyl-carrier protein (R10115, EC 2.3.1.179). Catalysed by 3-oxoacyl-[acyl-carrier-protein] synthase II: TH61_11270.
3. 3-Ketoglutaryl-[acp] methyl ester => 3-Hydroxyglutaryl-[acp] methyl ester. 3-Ketoglutaryl-[acp] methyl ester + NADPH + H+ <=> 3-Hydroxyglutaryl-[acp] methyl ester + NADP+ (R10116, EC 1.1.1.100). Catalysed by 3-oxoacyl-[acyl-carrier protein] reductase: TH61_07820, TH61_11885.
4. 3-Hydroxyglutaryl-[acp] methyl ester => Enoylglutaryl-[acp] methyl ester. Reaction R10117. No gene is listed for this step.
5. Enoylglutaryl-[acp] methyl ester => Glutaryl-[acp] methyl ester. Enoylglutaryl-[acp] methyl ester + NADPH + H+ <=> Glutaryl-[acp] methyl ester + NADP+ (R10118, EC 1.3.1.10). Catalysed by enoyl-[acyl-carrier protein] reductase I: TH61_01800.
6. Glutaryl-[acp] methyl ester => 3-Ketopimeloyl-[acp] methyl ester. Glutaryl-[acp] methyl ester + Malonyl-[acyl-carrier protein] <=> 3-Ketopimeloyl-[acp] methyl ester + CO2 + Acyl-carrier protein (R10119, EC 2.3.1.179). Catalysed by 3-oxoacyl-[acyl-carrier-protein] synthase II: TH61_11270.
7. 3-Ketopimeloyl-[acp] methyl ester => 3-Hydroxypimeloyl-[acp] methyl ester. 3-Ketopimeloyl-[acp] methyl ester + NADPH + H+ <=> 3-Hydroxypimeloyl-[acp] methyl ester + NADP+ (R10120, EC 1.1.1.100). Catalysed by 3-oxoacyl-[acyl-carrier protein] reductase: TH61_07820, TH61_11885.
8. 3-Hydroxypimeloyl-[acp] methyl ester => Enoylpimeloyl-[acp] methyl ester. Reaction R10121. No gene is listed for this step.
9. Enoylpimeloyl-[acp] methyl ester => Pimeloyl-[acyl-carrier protein] methyl ester. Enoylpimeloyl-[acp] methyl ester + NADPH + H+ <=> Pimeloyl-[acyl-carrier protein] methyl ester + NADP+ (R10122, EC 1.3.1.10). Catalysed by enoyl-[acyl-carrier protein] reductase I: TH61_01800.
10. Pimeloyl-[acyl-carrier protein] methyl ester => Pimeloyl-[acyl-carrier protein]. Reaction R09725. No gene is listed for this step.

[Reaction sequence 12 (genes listed for only part of it)]
1. L-Valine <=> 3-Methyl-2-oxobutanoic acid. L-Valine + 2-Oxoglutarate <=> 3-Methyl-2-oxobutanoic acid + L-Glutamate (R01214, EC 2.6.1.42). Catalysed by branched-chain amino acid aminotransferase: TH61_01930, TH61_12575.
2. 3-Methyl-2-oxobutanoic acid => 2-Dehydropantoate. 5,10-Methylenetetrahydrofolate + 3-Methyl-2-oxobutanoic acid + H2O <=> Tetrahydrofolate + 2-Dehydropantoate (R01226, EC 2.1.2.11). Catalysed by 3-methyl-2-oxobutanoate hydroxymethyltransferase: TH61_10300.
3. 2-Dehydropantoate => (R)-Pantoate. Reaction R02472. No gene is listed for this step.
4. New starting compound: L-Aspartate => beta-Alanine. L-Aspartate <=> beta-Alanine + CO2 (R00489, EC 4.1.1.11). Catalysed by aspartate 1-decarboxylase: TH61_06745.
5. (R)-Pantoate + beta-Alanine => Pantothenate. ATP + (R)-Pantoate + beta-Alanine <=> AMP + Diphosphate + Pantothenate (R02473, EC 6.3.2.1). Catalysed by pantoate--beta-alanine ligase: TH61_06740.

[Reaction sequence 13 (genes listed for only part of it)]
1. Pimeloyl-[acyl-carrier protein] => 8-Amino-7-oxononanoate. Pimeloyl-[acyl-carrier protein] + L-Alanine <=> 8-Amino-7-oxononanoate + Acyl-carrier protein + CO2 (R10124, EC 2.3.1.47). Catalysed by 8-amino-7-oxononanoate synthase: TH61_16670.
2. New starting compound: Pimeloyl-CoA => 8-Amino-7-oxononanoate. Pimeloyl-CoA + L-Alanine <=> 8-Amino-7-oxononanoate + CoA + CO2 (R03210, EC 2.3.1.47). Catalysed by 8-amino-7-oxononanoate synthase: TH61_16670.
3. 8-Amino-7-oxononanoate => 7,8-Diaminononanoate. S-Adenosyl-L-methionine + 8-Amino-7-oxononanoate <=> S-Adenosyl-4-methylthio-2-oxobutanoate + 7,8-Diaminononanoate (R03231, EC 2.6.1.62). Catalysed by adenosylmethionine---8-amino-7-oxononanoate aminotransferase: TH61_16680.
4. 7,8-Diaminononanoate => Dethiobiotin. ATP + 7,8-Diaminononanoate + CO2 <=> ADP + Orthophosphate + Dethiobiotin (R03182, EC 6.3.3.3). Catalysed by dethiobiotin synthetase: TH61_16675.
5. Dethiobiotin => Biotin. Reaction R01078. No gene is listed for this step.

[Reaction sequence 14 (genes listed for only part of it)]
1. GTP => (8S)-3',8-Cyclo-7,8-dihydroguanosine 5'-triphosphate. GTP + S-Adenosyl-L-methionine + Reduced acceptor <=> (8S)-3',8-Cyclo-7,8-dihydroguanosine 5'-triphosphate + 5'-Deoxyadenosine + L-Methionine + Acceptor (R09394, EC 4.1.99.22). Catalysed by GTP 3',8-cyclase: TH61_13060.
2. (8S)-3',8-Cyclo-7,8-dihydroguanosine 5'-triphosphate => Precursor Z. (8S)-3',8-Cyclo-7,8-dihydroguanosine 5'-triphosphate + H2O <=> Precursor Z + Diphosphate (R11372, EC 4.6.1.17). Catalysed by cyclic pyranopterin monophosphate synthase: TH61_13055.
3. Precursor Z => Molybdopterin. Precursor Z + 2 Thiocarboxy-[sulfur-carrier protein] <=> Molybdopterin + 2 Sulfur-carrier protein (R09395, EC 2.8.1.12). Catalysed by molybdopterin synthase catalytic subunit: TH61_13065.
4. Molybdopterin => Adenylated molybdopterin. Reaction R09726. No gene is listed for this step.
5. Adenylated molybdopterin => Molybdoenzyme molybdenum cofactor. Adenylated molybdopterin + Molybdate <=> Molybdoenzyme molybdenum cofactor + AMP + H2O (R09735, EC 2.10.1.1). Catalysed by molybdopterin molybdotransferase: TH61_13035.

[Reaction sequence 15 (genes listed for only part of it)]
1. Phosphoenolpyruvate => (2R)-O-Phospho-3-sulfolactate. (2R)-O-Phospho-3-sulfolactate <=> Sulfite + Phosphoenolpyruvate (R07476, EC 4.4.1.19). Catalysed by phosphosulfolactate synthase: TH61_09245.
2. (2R)-O-Phospho-3-sulfolactate => (2R)-3-Sulfolactate. (2R)-O-Phospho-3-sulfolactate + H2O <=> (2R)-3-Sulfolactate + Orthophosphate (R05789, EC 3.1.3.71). Catalysed by 2-phosphosulfolactate phosphatase: TH61_02380.
3. (2R)-3-Sulfolactate => 3-Sulfopyruvate. (2R)-3-Sulfolactate + NAD+ <=> 3-Sulfopyruvate + NADH + H+ (R07136, EC 1.1.1.337). Catalysed by L-2-hydroxycarboxylate dehydrogenase (NAD+): TH61_09780.
4. 3-Sulfopyruvate => Sulfoacetaldehyde. Reaction R05774. No gene is listed for this step.
5. Sulfoacetaldehyde => Coenzyme M. Reaction R09153. No gene is listed for this step.

[Reaction sequence 16 (genes listed for only part of it)]
1. Tetrahydrofolate => 5,10-Methylenetetrahydrofolate. 5,10-Methylenetetrahydrofolate + Glycine + H2O <=> Tetrahydrofolate + L-Serine (R00945, EC 2.1.2.1). Catalysed by glycine hydroxymethyltransferase: glyA (TH61_05895).
2. 5,10-Methylenetetrahydrofolate <=> 5,10-Methenyltetrahydrofolate. 5,10-Methylenetetrahydrofolate + NADP+ <=> 5,10-Methenyltetrahydrofolate + NADPH (R01220, EC 1.5.1.5). Catalysed by methylenetetrahydrofolate dehydrogenase (NADP+) / methenyltetrahydrofolate cyclohydrolase: TH61_15600.
3. 5,10-Methenyltetrahydrofolate <=> 10-Formyltetrahydrofolate. 5,10-Methenyltetrahydrofolate + H2O <=> 10-Formyltetrahydrofolate + H+ (R01655, EC 3.5.4.9). Catalysed by methylenetetrahydrofolate dehydrogenase (NADP+) / methenyltetrahydrofolate cyclohydrolase: TH61_15600.
4. 10-Formyltetrahydrofolate => Tetrahydrofolate. Reaction R00943. No gene is listed for this step.

[Reaction sequence 17 (genes listed for only part of it)]
1. Pantothenate => D-4'-Phosphopantothenate. ATP + Pantothenate <=> ADP + D-4'-Phosphopantothenate (R03018, EC 2.7.1.33). Catalysed by type III pantothenate kinase: TH61_06610.
2. D-4'-Phosphopantothenate => (R)-4'-Phosphopantothenoyl-L-cysteine. Reaction R04230 or R04231. No gene is listed for this step.
3. (R)-4'-Phosphopantothenoyl-L-cysteine => Pantetheine 4'-phosphate. Reaction R03269. No gene is listed for this step.
4. Pantetheine 4'-phosphate => Dephospho-CoA. ATP + Pantetheine 4'-phosphate <=> Diphosphate + Dephospho-CoA (R03035, EC 2.7.7.3). Catalysed by pantetheine-phosphate adenylyltransferase: TH61_14010.
5. Dephospho-CoA => CoA. ATP + Dephospho-CoA <=> ADP + CoA (R00130, EC 2.7.1.24). Catalysed by dephospho-CoA kinase: TH61_07115.

[Further reactions]
Thiamin monophosphate => Thiamin diphosphate. ATP + Thiamin monophosphate <=> ADP + Thiamin diphosphate (R00617, EC 2.7.4.16). Catalysed by thiamine-monophosphate kinase: TH61_00635.
2-Methoxy-6-all-trans-polyprenyl-1,4-benzoquinol => 5-Methoxy-2-methyl-3-(all-trans-polyprenyl)benzene-1,4-diol. S-Adenosyl-L-methionine + 2-Methoxy-6-all-trans-polyprenyl-1,4-benzoquinol <=> S-Adenosyl-L-homocysteine + 5-Methoxy-2-methyl-3-(all-trans-polyprenyl)benzene-1,4-diol (R09737, EC 2.1.1.201). Catalysed by demethylmenaquinone methyltransferase / 2-methoxy-6-polyprenyl-1,4-benzoquinol methylase: TH61_02205.
Cob(II)yrinate a,c diamide => Adenosyl cobyrinate a,c diamide. 2 ATP + 2 Cob(II)yrinate a,c diamide + [Reduced NADPH---hemoprotein reductase] <=> 2 Triphosphate + 2 Adenosyl cobyrinate a,c diamide + [Oxidized NADPH---hemoprotein reductase] (R12184, EC 2.5.1.17). Catalysed by cob(I)alamin adenosyltransferase: TH61_01925.
Glycine => Iminoglycine. Glycine + Oxygen <=> Iminoglycine + Hydrogen peroxide (R07463, EC 1.4.3.19). Catalysed by glycine oxidase: TH61_03950.
D-Fructose 6-phosphate => D-Mannose 6-phosphate. D-Mannose 6-phosphate <=> D-Fructose 6-phosphate (R00772, EC 5.3.1.8). Catalysed by mannose-6-phosphate isomerase: TH61_17225.
UDP-glucose => UDP-glucuronate. UDP-glucose + H2O + 2 NAD+ <=> UDP-glucuronate + 2 NADH + 2 H+ (R00286, EC 1.1.1.22). Catalysed by UDPglucose 6-dehydrogenase: TH61_11400.
2-Oxo-3-hydroxy-4-phosphobutanoate <=> O-Phospho-4-hydroxy-L-threonine. O-Phospho-4-hydroxy-L-threonine + 2-Oxoglutarate <=> 2-Oxo-3-hydroxy-4-phosphobutanoate + L-Glutamate (R05085, EC 2.6.1.52). Catalysed by phosphoserine aminotransferase: TH61_02135, TH61_04705.
3-Amino-2-oxopropyl phosphate => Pyridoxine phosphate. 3-Amino-2-oxopropyl phosphate + 1-Deoxy-D-xylulose 5-phosphate <=> Pyridoxine phosphate + Orthophosphate + 2 H2O (R05838, EC 2.6.99.2). Catalysed by pyridoxine 5-phosphate synthase: TH61_07670.
Pyridoxine phosphate => Pyridoxal phosphate. Pyridoxine phosphate + Oxygen <=> Hydrogen peroxide + Pyridoxal phosphate (R00278, EC 1.4.3.5). Catalysed by pyridoxamine 5'-phosphate oxidase: TH61_14950.
3-Aminopropanal => beta-Alanine. 3-Aminopropanal + NAD+ + H2O <=> beta-Alanine + NADH + H+ (R00904, EC 1.2.1.3). Catalysed by aldehyde dehydrogenase (NAD+): TH61_08935.
8-Amino-7-(carboxyamino)nonanoate => Dethiobiotin. 8-Amino-7-(carboxyamino)nonanoate + ATP <=> Dethiobiotin + ADP + Orthophosphate (R12934, EC 6.3.3.3). Catalysed by dethiobiotin synthetase: TH61_16675.
Chorismate => 4-Amino-4-deoxychorismate. Chorismate + L-Glutamine <=> 4-Amino-4-deoxychorismate + L-Glutamate (R01716, EC 2.6.1.85). Catalysed by para-aminobenzoate synthetase component I: TH61_15335.
Phylloquinone => Phylloquinol. Phylloquinone + NADH + H+ <=> Phylloquinol + NAD+ (R03816, EC 1.6.5.2). Catalysed by NAD(P)H dehydrogenase (quinone): TH61_12020.
Heme => Heme O. Heme + H2O + trans,trans-Farnesyl diphosphate <=> Heme O + Diphosphate (R07411, EC 2.5.1.141). Catalysed by heme o synthase: TH61_01225.
Heme O => Heme A. Heme O + H2O + 2 Acceptor <=> Heme A + 2 Reduced acceptor (R07412, EC 1.17.99.9). Catalysed by heme a synthase: TH61_01230.
GTP => 7,8-Dihydroneopterin 3'-triphosphate. GTP + H2O <=> 7,8-Dihydroneopterin 3'-triphosphate + Formate (R00424, EC 3.5.4.16). Catalysed by GTP cyclohydrolase IA: TH61_10220.
7,8-Dihydroneopterin 3'-triphosphate => 6-Pyruvoyltetrahydropterin. 7,8-Dihydroneopterin 3'-triphosphate <=> 6-Pyruvoyltetrahydropterin + Triphosphate (R04286, EC 4.2.3.12). Catalysed by 6-pyruvoyltetrahydropterin/6-carboxytetrahydropterin synthase: TH61_01150, TH61_01585, TH61_10225.
Menaquinone => Menaquinol. Menaquinone + H+ + NADH <=> Menaquinol + NAD+ (R02964, EC 1.6.5.2). Catalysed by NAD(P)H dehydrogenase (quinone): TH61_12020.
NAD+ => NADP+. ATP + NAD+ <=> ADP + NADP+ (R00104, EC 2.7.1.23). Catalysed by NAD+ kinase: ppnK (TH61_07700).
Dihydrofolate <=> Folate. Dihydrofolate + NAD+ <=> Folate + NADH + H+ (R02235, EC 1.5.1.3). Catalysed by dihydrofolate reductase: TH61_00705.
Folate => Tetrahydrofolate. Tetrahydrofolate + 2 NAD+ <=> Folate + 2 NADH + 2 H+ (R00937, EC 1.5.1.3). Catalysed by dihydrofolate reductase: TH61_00705.
Tetrahydrofolate <=> THF-L-glutamate. ATP + Tetrahydrofolate + L-Glutamate <=> ADP + Orthophosphate + THF-L-glutamate (R00942, EC 6.3.2.17). Catalysed by dihydrofolate synthase / folylpolyglutamate synthase: TH61_14755.
Folate => Tetrahydrofolate. Tetrahydrofolate + 2 NADP+ <=> Folate + 2 NADPH + 2 H+ (R00940, EC 1.5.1.3). Catalysed by dihydrofolate reductase: TH61_00705.
Dihydrofolate <=> Folate. Dihydrofolate + NADP+ <=> Folate + NADPH + H+ (R02236, EC 1.5.1.3). Catalysed by dihydrofolate reductase: TH61_00705.
UDP-glucuronate <=> UDP-D-galacturonate (R01385, EC 5.1.3.6). Catalysed by UDP-glucuronate 4-epimerase: TH61_10160.
Enzyme N6-(dihydrolipoyl)lysine <=> Enzyme N6-(lipoyl)lysine. Enzyme N6-(dihydrolipoyl)lysine + NAD+ <=> Enzyme N6-(lipoyl)lysine + NADH + H+ (R07618, EC 1.8.1.4). Catalysed by dihydrolipoyl dehydrogenase: TH61_04510, TH61_05465, TH61_11930.
L-Methionine => S-Adenosyl-L-methionine. Orthophosphate + Diphosphate + S-Adenosyl-L-methionine <=> ATP + L-Methionine + H2O (R00177, EC 2.5.1.6). Catalysed by S-adenosylmethionine synthetase: TH61_09195.
Nicotinamide => Nicotinate. Nicotinamide + H2O <=> Nicotinate + Ammonia (R01268, EC 3.5.1.19). Catalysed by nicotinamidase/pyrazinamidase: TH61_15130.
Nicotinate => Nicotinate D-ribonucleotide. Nicotinate D-ribonucleotide + Diphosphate + ADP + Orthophosphate <=> Nicotinate + 5-Phospho-alpha-D-ribose 1-diphosphate + ATP + H2O + H+ (R01724, EC 6.3.4.21). Catalysed by nicotinate phosphoribosyltransferase: TH61_15125.
Cob(I)alamin => Cobamide coenzyme. ATP + Cob(I)alamin <=> Triphosphate + Cobamide coenzyme (R01492, EC 2.5.1.17). Catalysed by cob(I)alamin adenosyltransferase: TH61_01925.
3-(4-Hydroxyphenyl)pyruvate => Homogentisate. 3-(4-Hydroxyphenyl)pyruvate + Oxygen <=> Homogentisate + CO2 (R02521, EC 1.13.11.27). Catalysed by 4-hydroxyphenylpyruvate dioxygenase: TH61_16750.
L-Cysteine => [Enzyme]-S-sulfanylcysteine. [Enzyme]-cysteine + L-Cysteine <=> [Enzyme]-S-sulfanylcysteine + L-Alanine (R07460, EC 2.8.1.7). Catalysed by cysteine desulfurase: TH61_00750, TH61_07785.
7,8-Dihydrobiopterin => Tetrahydrobiopterin. Tetrahydrobiopterin + NADP+ <=> 7,8-Dihydrobiopterin + NADPH + H+ (R11765, EC 1.5.1.3). Catalysed by dihydrofolate reductase: TH61_00705.
THF-polyglutamate <=> THF-polyglutamate. ATP + THF-polyglutamate(n) + L-Glutamate <=> ADP + Orthophosphate + THF-polyglutamate(n+1) (R04241, EC 6.3.2.17). Catalysed by dihydrofolate synthase / folylpolyglutamate synthase: TH61_14755.

The pathway described above: Biosynthesis of cofactors - Rufibacter sp. DG15C
KEGG pathway rud01240
Class: Pathway map

[Modules complete in this genome]
Tetrahydrofolate biosynthesis, GTP => THF (M00126)
Adenine ribonucleotide biosynthesis, IMP => ADP,ATP (M00049)
Pyrimidine ribonucleotide biosynthesis, UMP => UDP/UTP,CDP/CTP (M00052)
Heme biosynthesis, plants and bacteria, glutamate => heme (M00121)
Lipoic acid biosynthesis, plants and bacteria, octanoyl-ACP => dihydrolipoyl-E2/H (M00881)
